sitosterol degradation to androstenedione in an organism or community that the file does not name
Subsystem of bin1 (pavan-kumar-s/community_modelling), a genome-scale metabolic model of an organism or community that the file does not name. It holds 22 reactions and 9 genes.

1. Succinyl-CoA:acetyl-CoA C-acyltransferase, EC 2.3.1.16
   CoA + 3-Oxoadipyl-CoA => Acetyl-CoA + Succinyl-CoA  (cytosol)
   Genes: NODE_1_27610_28917 or NODE_1_1419717_1420889 or NODE_1_826870_828063 or NODE_1_1290688_1289486 or NODE_2_265083_263920 or NODE_32_81597_80437 or NODE_43_6507_7667
   KEGG R00829; MetaNetX MNXR94967

2. acetyl-CoA:propanoyl-CoA 2-C-acetyltransferase, EC 2.3.1.16
   Acetyl-CoA + Propionyl-CoA <=> CoA + 2-Methylacetoacetyl-CoA  (cytosol)
   Genes: NODE_1_27610_28917 or NODE_1_1419717_1420889 or NODE_1_826870_828063 or NODE_1_1290688_1289486 or NODE_2_265083_263920 or NODE_32_81597_80437 or NODE_43_6507_7667
   KEGG R00927; MetaNetX MNXR95195

3. butanoyl-CoA:acetyl-CoA C-butanoyltransferase, EC 2.3.1.16, 2.3.1.9
   Acetyl-CoA + Butyryl-CoA <=> CoA + 3-Oxohexanoyl-CoA  (cytosol)
   Genes: NODE_1_27610_28917 or NODE_1_1419717_1420889 or NODE_1_826870_828063 or NODE_1_1290688_1289486 or NODE_2_265083_263920 or NODE_32_81597_80437 or NODE_43_6507_7667
   KEGG R01177; MetaNetX MNXR95196

4. Octanoyl-CoA:acetyl-CoA C-acyltransferase, EC 2.3.1.16
   Acetyl-CoA + Octanoyl-CoA <=> CoA + 3-Oxodecanoyl-CoA  (cytosol)
   Genes: NODE_1_27610_28917 or NODE_1_1419717_1420889 or NODE_1_826870_828063 or NODE_1_1290688_1289486 or NODE_2_265083_263920 or NODE_32_81597_80437 or NODE_43_6507_7667
   KEGG R03778; MetaNetX MNXR95198

5. myristoyl-CoA:acetylCoA C-myristoyltransferase, EC 2.3.1.16
   Acetyl-CoA + Myristoyl-CoA <=> CoA + 3-Oxopalmitoyl-CoA  (cytosol)
   Genes: NODE_1_27610_28917 or NODE_1_1419717_1420889 or NODE_1_826870_828063 or NODE_1_1290688_1289486 or NODE_2_265083_263920 or NODE_32_81597_80437 or NODE_43_6507_7667
   KEGG R03991; MetaNetX MNXR95203

6. Decanoyl-CoA:acetyl-CoA C-acyltransferase, EC 2.3.1.16
   Acetyl-CoA + Decanoyl-CoA <=> CoA + 3-Oxododecanoyl-CoA  (cytosol)
   Genes: NODE_1_27610_28917 or NODE_1_1419717_1420889 or NODE_1_826870_828063 or NODE_1_1290688_1289486 or NODE_2_265083_263920 or NODE_32_81597_80437 or NODE_43_6507_7667
   KEGG R04742; MetaNetX MNXR95200

7. Hexanoyl-CoA:acetyl-CoA C-acyltransferase, EC 2.3.1.16
   Acetyl-CoA + Hexanoyl-CoA <=> CoA + 3-Oxooctanoyl-CoA  (cytosol)
   Genes: NODE_1_27610_28917 or NODE_1_1419717_1420889 or NODE_1_826870_828063 or NODE_1_1290688_1289486 or NODE_2_265083_263920 or NODE_32_81597_80437 or NODE_43_6507_7667
   KEGG R04747; MetaNetX MNXR109092

8. rxn03796, EC 2.3.1.16
   CoA + Benzoyl acetyl-CoA <=> H+ + Acetyl-CoA + Benzoyl-CoA  (cytosol)
   Genes: NODE_1_27610_28917 or NODE_1_1419717_1420889 or NODE_1_826870_828063 or NODE_1_1290688_1289486 or NODE_2_265083_263920 or NODE_32_81597_80437 or NODE_43_6507_7667
   KEGG R05506; MetaNetX MNXR109642

9. Acyl-CoA:acetyl-CoA C-acyltransferase, EC 2.3.1.16
   Acetyl-CoA + Acyl-CoA <=> CoA + 3-Oxoacyl-CoA  (cytosol)
   Genes: NODE_1_27610_28917 or NODE_1_1419717_1420889 or NODE_1_826870_828063 or NODE_1_1290688_1289486 or NODE_2_265083_263920 or NODE_32_81597_80437 or NODE_43_6507_7667
   KEGG R00391; MetaNetX MNXR100928

10. Lauroyl-CoA:acetyl-CoA C-acyltransferase, EC 2.3.1.16
   Acetyl-CoA + Lauroyl-CoA <=> CoA + 3-Oxotetradecanoyl-CoA  (cytosol)
   Genes: NODE_1_27610_28917 or NODE_1_1419717_1420889 or NODE_1_826870_828063 or NODE_1_1290688_1289486 or NODE_2_265083_263920 or NODE_32_81597_80437 or NODE_43_6507_7667
   KEGG R03858; MetaNetX MNXR95201

11. rxn07681, EC 2.3.1.16
   Acetyl-CoA + OPC6-CoA <=> CoA + 3-Oxo-OPC8-CoA  (cytosol)
   Genes: NODE_1_27610_28917 or NODE_1_1419717_1420889 or NODE_1_826870_828063 or NODE_1_1290688_1289486 or NODE_2_265083_263920 or NODE_32_81597_80437 or NODE_43_6507_7667
   KEGG R07891; MetaNetX MNXR111474

12. rxn07685, EC 2.3.1.16
   Acetyl-CoA + OPC4-CoA <=> CoA + 3-Oxo-OPC6-CoA  (cytosol)
   Genes: NODE_1_27610_28917 or NODE_1_1419717_1420889 or NODE_1_826870_828063 or NODE_1_1290688_1289486 or NODE_2_265083_263920 or NODE_32_81597_80437 or NODE_43_6507_7667
   KEGG R07895; MetaNetX MNXR111478

13. rxn07689, EC 2.3.1.16
   Acetyl-CoA + (+)-7-Isojasmonic acid CoA <=> CoA + 3-Oxo-OPC4-CoA  (cytosol)
   Genes: NODE_1_27610_28917 or NODE_1_1419717_1420889 or NODE_1_826870_828063 or NODE_1_1290688_1289486 or NODE_2_265083_263920 or NODE_32_81597_80437 or NODE_43_6507_7667
   KEGG R07899; MetaNetX MNXR111482

14. rxn07727, EC 2.3.1.16
   Acetyl-CoA + (4Z,7Z,10Z,13Z,16Z,19Z)-Docosahexaenoyl-CoA <=> CoA + (6Z,9Z,12Z,15Z,18Z,21Z)-3-Oxotetracosahexa-6,9,12,15,18,21-enoyl-CoA  (cytosol)
   Genes: NODE_1_27610_28917 or NODE_1_1419717_1420889 or NODE_1_826870_828063 or NODE_1_1290688_1289486 or NODE_2_265083_263920 or NODE_32_81597_80437 or NODE_43_6507_7667
   KEGG R07937; MetaNetX MNXR111520

15. rxn07743, EC 2.3.1.16
   Acetyl-CoA + (4Z,7Z,10Z,13Z,16Z)-Docosapentaenoyl-CoA <=> CoA + (6Z,9Z,12Z,15Z,18Z)-3-Oxotetracosapenta-6,9,12,15,18-enoyl-CoA  (cytosol)
   Genes: NODE_1_27610_28917 or NODE_1_1419717_1420889 or NODE_1_826870_828063 or NODE_1_1290688_1289486 or NODE_2_265083_263920 or NODE_32_81597_80437 or NODE_43_6507_7667
   KEGG R07953; MetaNetX MNXR111536

16. 7-methyl-3-oxo-6-octenoyl-CoA:acetyl-CoA C-acyltransferase, EC 2.3.1.16
   CoA + 7-Methyl-3-oxo-6-octenoyl-CoA <=> Acetyl-CoA + 5-Methylhex-4-enoyl-CoA  (cytosol)
   Genes: NODE_1_27610_28917 or NODE_1_1419717_1420889 or NODE_1_826870_828063 or NODE_1_1290688_1289486 or NODE_2_265083_263920 or NODE_32_81597_80437 or NODE_43_6507_7667
   KEGG R08091; MetaNetX MNXR111670

17. 3-methylcrotonyl-CoA:acetyl-CoA C-acyltransferase, EC 2.3.1.16
   CoA + 5-Methyl-3-oxo-4-hexenoyl-CoA <=> H+ + Acetyl-CoA + Dimethylacryloyl-CoA  (cytosol)
   Genes: NODE_1_27610_28917 or NODE_1_1419717_1420889 or NODE_1_826870_828063 or NODE_1_1290688_1289486 or NODE_2_265083_263920 or NODE_32_81597_80437 or NODE_43_6507_7667
   KEGG R08095; MetaNetX MNXR111674

18. 3-ketoacyl-CoA thiolase, EC 2.3.1.16
   CoA + 3-Oxostearoyl-CoA => H+ + Acetyl-CoA + Palmitoyl-CoA  (cytosol)
   Genes: NODE_1_27610_28917 or NODE_1_1419717_1420889 or NODE_1_826870_828063 or NODE_1_1290688_1289486 or NODE_2_265083_263920 or NODE_32_81597_80437 or NODE_43_6507_7667

19. 3alpha,7alpha,12alpha-trihydroxy-5beta-cholanoyl-CoA:propanoyl-CoA C-acyltransferase, EC 2.3.1.176, 2.3.1.154
   Propionyl-CoA + Choloyl-CoA <=> CoA + 3alpha,7alpha,12alpha-Trihydroxy-5beta-24-oxocholestanoyl-CoA  (cytosol)
   Genes: NODE_1_826867_828069 or NODE_2_265092_263920 or NODE_32_81597_80437 or NODE_43_6507_7667
   KEGG R03719; MetaNetX MNXR108369

20. acetyl-CoA C-acyltransferase, putative / 3-ketoacyl-CoA thiolase, putative, EC 2.3.1.16
   CoA + 3alpha,7alpha-Dihydroxy-5beta-24-oxocholestanoyl-CoA => Propionyl-CoA + Chenodeoxyglycocholoyl-CoA  (cytosol)
   Genes: NODE_1_27610_28917 or NODE_1_1419717_1420889 or NODE_1_826870_828063 or NODE_1_1290688_1289486 or NODE_2_265083_263920 or NODE_32_81597_80437 or NODE_43_6507_7667

21. 4,8,12-Trimethyltridecanoyl-CoA:propanoyl-CoA C2-4,8,12-trimethyltridecanoyltransferase, EC 2.3.1.176, 2.3.1.154
   Propionyl-CoA + 4,8,12-Trimethyltridecanoyl-CoA <=> CoA + 3-Oxopristanoyl-CoA  (cytosol)
   Genes: NODE_1_826867_828069 or NODE_2_265092_263920 or NODE_32_81597_80437 or NODE_43_6507_7667
   KEGG R05330; MetaNetX MNXR109488

22. Propanoyl-CoA:acetyl-CoA C-acyltransferase, EC 2.3.1.176, 2.3.1.154
   Propionyl-CoA + Chenodeoxycholoyl-CoA <=> CoA + 3alpha,7alpha-Dihydroxy-5beta-24-oxocholestanoyl-CoA  (cytosol)
   Genes: NODE_1_826867_828069 or NODE_2_265092_263920 or NODE_32_81597_80437 or NODE_43_6507_7667
   KEGG R04811; MetaNetX MNXR109135